One subsystem of Serratia_liquefaciens_S45_bc45_testmultiplegenomes (TheMEMOLab/SalmonMicrobialGenomeAtlas_SMGA), a genome-scale metabolic model of Serratia liquefaciens: 9 reactions and 9 genes.

reaction | equation | compartment | EC | gene rule | PMID
Ferrochelatase, Cytosol | Fe2+ + Protoporphyrin => 2 H+ + Protoheme | cytosol | - | Serratia_liquefaciens_S45_bc45__testmultiplegenomes.RAST.CDS.4068 or Serratia_liquefaciens_S45_bc45__testmultiplegenomes.RAST.CDS.756 | -
Heme O synthase | Farnesyl diphosphate + H2O + Protoheme => Heme O + Diphosphate | cytosol | 2.5.1.- | Serratia_liquefaciens_S45_bc45__testmultiplegenomes.RAST.CDS.822 | -
glutamate-1-semialdehyde aminotransferase | L-Glutamate 1-semialdehyde <=> 5-Amino-4-oxopentanoate | cytosol | 5.4.3.8 | Serratia_liquefaciens_S45_bc45__testmultiplegenomes.RAST.CDS.1123 | -
Porphobilinogen Synthase | 2 5-Amino-4-oxopentanoate => 2 H2O + H+ + Porphobilinogen | cytosol | 4.2.1.24 | Serratia_liquefaciens_S45_bc45__testmultiplegenomes.RAST.CDS.1653 | -
Hydroxymethylbilane Synthase | H2O + 4 Porphobilinogen => Hydroxymethylbilane + 4 Ammonium | cytosol | 2.5.1.61, 4.3.1.8 | Serratia_liquefaciens_S45_bc45__testmultiplegenomes.RAST.CDS.1743 | -
Uroporphyrinogen-Iii Synthase | Hydroxymethylbilane => H2O + Uroporphyrinogen III | cytosol | 4.2.1.75 | Serratia_liquefaciens_S45_bc45__testmultiplegenomes.RAST.CDS.1744 | -
Uroporphyrinogen Decarboxylase (Uroporphyrinogen Iii) | 4 H+ + Uroporphyrinogen III => 4 CO2 + Coproporphyrinogen III | cytosol | 4.1.1.37 | Serratia_liquefaciens_S45_bc45__testmultiplegenomes.RAST.CDS.1614 | -
Coproporphyrinogen Oxidase (O2 Required) | Coproporphyrinogen III + 2 H+ + O2 => 2 CO2 + 2 H2O + Protoporphyrinogen IX | cytosol | 1.3.3.3 | Serratia_liquefaciens_S45_bc45__testmultiplegenomes.RAST.CDS.3377 | -
uroporphyrinogen decarboxylase (uroporphyrinogen I) | UroporphyrinogenI + 4 H+ => 4 CO2 + Coproporphyrinogen I | cytosol | - | Serratia_liquefaciens_S45_bc45__testmultiplegenomes.RAST.CDS.1614 | -

Subsystem: Heme synthesis